iCre1355_hetero (pramotec/GSMN_chlamy): Glycerolipid metabolism (part 4 of 4)
Organism: Chlamydomonas reinhardtii
348 reactions and 65 genes.

- Digalactosyldiacylglycerol (1-(9Z)-octadecenoyl,2-(7Z)-hexadecenoyl, 18:1(9Z)/16:1(7Z)) + Oxidized ferredoxin + O2 + 4 NADPH → Digalactosyldiacylglycerol (1-(9Z)-octadecenoyl,2-(7Z,10Z)-hexadecadienoyl, 18:1(9Z)/16:2(7Z,10Z)) + Reduced ferredoxin + 2 H2O + 4 NADP+ in the chloroplast. omega-6 desaturase (18:1(9Z)/16:2(7Z,10Z)) (DGDG), encoded by (Cre13.g590500.t1.1 or Cre06.g288650.t1.2) and (Cre16.g658400.t1.2 or Cre17.g700950.t1.2 or Cre03.g183850.t1.2 or Cre06.g306350.t1.2 or (Cre07.g334800.t1.2 or Cre07.g334800.t2.1)).
- Digalactosyldiacylglycerol (1-(9Z)-octadecenoyl,2-(7Z,10Z)-hexadecadienoyl, 18:1(9Z)/16:2(7Z,10Z)) + Oxidized ferredoxin + O2 + 4 NADPH → Digalactosyldiacylglycerol (1-(9Z)-octadecenoyl,2-(4Z,7Z,10Z)-hexadecatrienoyl, 18:1(9Z)/16:3(4Z,7Z,10Z)) + Reduced ferredoxin + 2 H2O + 4 NADP+ in the chloroplast. digalatcosyldiacylglycerol 16-carbon delta4-desaturase (18:1(9Z)/16:3(4Z,7Z,10Z)), encoded by Cre16.g658400.t1.2 or Cre17.g700950.t1.2 or Cre03.g183850.t1.2 or Cre06.g306350.t1.2 or (Cre07.g334800.t1.2 or Cre07.g334800.t2.1).
- Digalactosyldiacylglycerol (1-(9Z)-octadecenoyl,2-(4Z,7Z,10Z)-hexadecatrienoyl, 18:1(9Z)/16:3(4Z,7Z,10Z)) + Oxidized ferredoxin + O2 + 4 NADPH → Digalactosyldiacylglycerol (1-(9Z,12Z)-octadecadienoyl,2-(4Z,7Z,10Z)-hexadecatrienoyl, 18:2(9Z,12Z)/16:3(4Z,7Z,10Z)) + Reduced ferredoxin + 2 H2O + 4 NADP+ in the chloroplast. omega-6 desaturase (18:2(9Z,12Z)/16:3(4Z,7Z,10Z)), encoded by (Cre13.g590500.t1.1 or Cre06.g288650.t1.2) and (Cre16.g658400.t1.2 or Cre17.g700950.t1.2 or Cre03.g183850.t1.2 or Cre06.g306350.t1.2 or (Cre07.g334800.t1.2 or Cre07.g334800.t2.1)).
- Digalactosyldiacylglycerol (1-(9Z,12Z)-octadecadienoyl,2-(4Z,7Z,10Z)-hexadecatrienoyl, 18:2(9Z,12Z)/16:3(4Z,7Z,10Z)) + H2O → Monogalactosyldiacylglycerol (1-(9Z,12Z)-octadecadienoyl,2-(4Z,7Z,10Z)-hexadecatrienoyl, 18:2(9Z,12Z)/16:3(4Z,7Z,10Z)) + D-Galactose in the chloroplast. digalactosyl-diacylglycerol galactohydrolase (18:2(9Z,12Z)/16:3(4Z,7Z,10Z)), encoded by Cre01.g026250.t1.2.
- Digalactosyldiacylglycerol (1-(9Z,12Z)-octadecadienoyl,2-(4Z,7Z,10Z)-hexadecatrienoyl, 18:2(9Z,12Z)/16:3(4Z,7Z,10Z)) + Oxidized ferredoxin + O2 + 4 NADPH → Digalactosyldiacylglycerol (1-(9Z,12Z,15Z)-octadecatrienoyl,2-(4Z,7Z,10Z)-hexadecatrienoyl, 18:3(9Z,12Z,15Z)/16:3(4Z,7Z,10Z)) + Reduced ferredoxin + 2 H2O + 4 NADP+ in the chloroplast. omega-3 desaturase (18:3(9Z,12Z,15Z)/16:3(4Z,7Z,10Z)) (DGDG), encoded by Cre01.g038600.t1.2 and (Cre16.g658400.t1.2 or Cre17.g700950.t1.2 or Cre03.g183850.t1.2 or Cre06.g306350.t1.2 or (Cre07.g334800.t1.2 or Cre07.g334800.t2.1)).
- Digalactosyldiacylglycerol (1-(9Z,12Z,15Z)-octadecatrienoyl,2-(4Z,7Z,10Z)-hexadecatrienoyl, 18:3(9Z,12Z,15Z)/16:3(4Z,7Z,10Z)) + Oxidized ferredoxin + O2 + 4 NADPH → Digalactosyldiacylglycerol (1-(9Z,12Z,15Z)-octadecatrienoyl,2-(4Z,7Z,10Z,13Z)-hexadecatetraenoyl, 18:3(9Z,12Z,15Z)/16:4(4Z,7Z,10Z,13Z)) + Reduced ferredoxin + 2 H2O + 4 NADP+ in the chloroplast. digalatcosyldiacylglycerol 16-carbon delta4-desaturase (18:3(9Z,12Z,15Z)/16:4(4Z,7Z,10Z,13Z)), encoded by Cre16.g658400.t1.2 or Cre17.g700950.t1.2 or Cre03.g183850.t1.2 or Cre06.g306350.t1.2 or (Cre07.g334800.t1.2 or Cre07.g334800.t2.1).
- Digalactosyldiacylglycerol (1-(9Z,12Z,15Z)-octadecatrienoyl,2-(4Z,7Z,10Z,13Z)-hexadecatetraenoyl, 18:3(9Z,12Z,15Z)/16:4(4Z,7Z,10Z,13Z)) + H2O → Monogalactosyldiacylglycerol (1-(9Z,12Z,15Z)-octadecatrienoyl,2-(4Z,7Z,10Z,13Z)-hexadecatetraenoyl, 18:3(9Z,12Z,15Z)/16:4(4Z,7Z,10Z,13Z)) + D-Galactose in the chloroplast. digalactosyl-diacylglycerol galactohydrolase (18:3(9Z,12Z,15Z)/16:4(4Z,7Z,10Z,13Z)), encoded by Cre01.g026250.t1.2.
- Digalactosyldiacylglycerol (1-(9Z,12Z,15Z)-octadecatrienoyl,2-(4Z,7Z,10Z)-hexadecatrienoyl, 18:3(9Z,12Z,15Z)/16:3(4Z,7Z,10Z)) + H2O → Monogalactosyldiacylglycerol (1-(9Z,12Z,15Z)-octadecatrienoyl,2-(4Z,7Z,10Z)-hexadecatrienoyl, 18:3(9Z,12Z,15Z)/16:3(4Z,7Z,10Z)) + D-Galactose in the chloroplast. digalactosyl-diacylglycerol galactohydrolase (18:3(9Z,12Z,15Z)/16:3(4Z,7Z,10Z)), encoded by Cre01.g026250.t1.2.
- Digalactosyldiacylglycerol (1-(9Z)-octadecenoyl,2-(7Z,10Z)-hexadecadienoyl, 18:1(9Z)/16:2(7Z,10Z)) + H2O → Monogalactosyldiacylglycerol (1-(9Z)-octadecenoyl,2-(7Z,10Z)-hexadecadienoyl, 18:1(9Z)/16:2(7Z,10Z)) + D-Galactose in the chloroplast. digalactosyl-diacylglycerol galactohydrolase (18:1(9Z)/16:2(7Z,10Z)), encoded by Cre01.g026250.t1.2.
- Digalactosyldiacylglycerol (1-(9Z)-octadecenoyl,2-(7Z,10Z)-hexadecadienoyl, 18:1(9Z)/16:2(7Z,10Z)) + Oxidized ferredoxin + O2 + 4 NADPH → Digalactosyldiacylglycerol (1-(9Z)-octadecenoyl,2-(7Z,10Z,13Z)-hexadecatrienoyl, 18:1(9Z)/16:3(7Z,10Z,13Z)) + Reduced ferredoxin + 2 H2O + 4 NADP+ in the chloroplast. omega-3 desaturase (18:1(9Z)/16:3(7Z,10Z,13Z)) (DGDG), encoded by Cre01.g038600.t1.2 and (Cre16.g658400.t1.2 or Cre17.g700950.t1.2 or Cre03.g183850.t1.2 or Cre06.g306350.t1.2 or (Cre07.g334800.t1.2 or Cre07.g334800.t2.1)).
- Digalactosyldiacylglycerol (1-(9Z)-octadecenoyl,2-(7Z,10Z,13Z)-hexadecatrienoyl, 18:1(9Z)/16:3(7Z,10Z,13Z)) + H2O → Monogalactosyldiacylglycerol (1-(9Z)-octadecenoyl,2-(7Z,10Z,13Z)-hexadecatrienoyl, 18:1(9Z)/16:3(7Z,10Z,13Z)) + D-Galactose in the chloroplast. digalactosyl-diacylglycerol galactohydrolase (18:1(9Z)/16:3(7Z,10Z,13Z)), encoded by Cre01.g026250.t1.2.
- Digalactosyldiacylglycerol (1-(9Z)-octadecenoyl,2-(7Z,10Z,13Z)-hexadecatrienoyl, 18:1(9Z)/16:3(7Z,10Z,13Z)) + Oxidized ferredoxin + O2 + 4 NADPH → Digalactosyldiacylglycerol (1-(9Z,12Z)-octadecadienoyl,2-(7Z,10Z,13Z)-hexadecatrienoyl, 18:2(9Z,12Z)/16:3(7Z,10Z,13Z)) + Reduced ferredoxin + 2 H2O + 4 NADP+ in the chloroplast. omega-6 desaturase (18:2(9Z,12Z)/16:3(7Z,10Z,13Z)) (DGDG), encoded by (Cre13.g590500.t1.1 or Cre06.g288650.t1.2) and (Cre16.g658400.t1.2 or Cre17.g700950.t1.2 or Cre03.g183850.t1.2 or Cre06.g306350.t1.2 or (Cre07.g334800.t1.2 or Cre07.g334800.t2.1)).
- Digalactosyldiacylglycerol (1-(9Z,12Z)-octadecadienoyl,2-(7Z,10Z,13Z)-hexadecatrienoyl, 18:2(9Z,12Z)/16:3(7Z,10Z,13Z)) + H2O → Monogalactosyldiacylglycerol (1-(9Z,12Z)-octadecadienoyl,2-(7Z,10Z,13Z)-hexadecatrienoyl, 18:2(9Z,12Z)/16:3(7Z,10Z,13Z)) + D-Galactose in the chloroplast. digalactosyl-diacylglycerol galactohydrolase (18:2(9Z,12Z)/16:3(7Z,10Z,13Z)), encoded by Cre01.g026250.t1.2.
- Digalactosyldiacylglycerol (1-(9Z,12Z)-octadecadienoyl,2-(7Z,10Z,13Z)-hexadecatrienoyl, 18:2(9Z,12Z)/16:3(7Z,10Z,13Z)) + Oxidized ferredoxin + O2 + 4 NADPH → Digalactosyldiacylglycerol (1-(9Z,12Z,15Z)-octadecatrienoyl,2-(7Z,10Z,13Z)-hexadecatrienoyl, 18:3(9Z,12Z,15Z)/16:3(7Z,10Z,13Z)) + Reduced ferredoxin + 2 H2O + 4 NADP+ in the chloroplast. omega-3 desaturase (18:3(9Z,12Z,15Z)/16:3(7Z,10Z,13Z)) (DGDG), encoded by Cre01.g038600.t1.2 and (Cre16.g658400.t1.2 or Cre17.g700950.t1.2 or Cre03.g183850.t1.2 or Cre06.g306350.t1.2 or (Cre07.g334800.t1.2 or Cre07.g334800.t2.1)).
- Digalactosyldiacylglycerol (1-(9Z,12Z,15Z)-octadecatrienoyl,2-(7Z,10Z,13Z)-hexadecatrienoyl, 18:3(9Z,12Z,15Z)/16:3(7Z,10Z,13Z)) + H2O → Monogalactosyldiacylglycerol (1-(9Z,12Z,15Z)-octadecatrienoyl,2-(7Z,10Z,13Z)-hexadecatrienoyl, 18:3(9Z,12Z,15Z)/16:3(7Z,10Z,13Z)) + D-Galactose in the chloroplast. digalactosyl-diacylglycerol galactohydrolase (18:3(9Z,12Z,15Z)/16:3(7Z,10Z,13Z)), encoded by Cre01.g026250.t1.2.
- Digalactosyldiacylglycerol (1-(9Z,12Z,15Z)-octadecatrienoyl,2-(7Z,10Z,13Z)-hexadecatrienoyl, 18:3(9Z,12Z,15Z)/16:3(7Z,10Z,13Z)) + Oxidized ferredoxin + O2 + 4 NADPH → Digalactosyldiacylglycerol (1-(9Z,12Z,15Z)-octadecatrienoyl,2-(4Z,7Z,10Z,13Z)-hexadecatetraenoyl, 18:3(9Z,12Z,15Z)/16:4(4Z,7Z,10Z,13Z)) + Reduced ferredoxin + 2 H2O + 4 NADP+ in the chloroplast. omega-3 desaturase (18:3(9Z,12Z,15Z)/16:4(4Z,7Z,10Z,13Z)) (DGDG), encoded by Cre01.g038600.t1.2 and (Cre16.g658400.t1.2 or Cre17.g700950.t1.2 or Cre03.g183850.t1.2 or Cre06.g306350.t1.2 or (Cre07.g334800.t1.2 or Cre07.g334800.t2.1)).
- Digalactosyldiacylglycerol (1-(9Z)-octadecenoyl,2-(7Z,10Z)-hexadecadienoyl, 18:1(9Z)/16:2(7Z,10Z)) + Oxidized ferredoxin + O2 + 4 NADPH → Digalactosyldiacylglycerol (1-(9Z,12Z)-octadecadienoyl,2-(7Z,10Z)-hexadecadienoyl, 18:2(9Z,12Z)/16:2(7Z,10Z)) + Reduced ferredoxin + 2 H2O + 4 NADP+ in the chloroplast. omega-6 desaturase (18:2(9Z,12Z)/16:2(7Z,10Z)) (DGDG), encoded by (Cre13.g590500.t1.1 or Cre06.g288650.t1.2) and (Cre16.g658400.t1.2 or Cre17.g700950.t1.2 or Cre03.g183850.t1.2 or Cre06.g306350.t1.2 or (Cre07.g334800.t1.2 or Cre07.g334800.t2.1)).
- Digalactosyldiacylglycerol (1-(9Z,12Z)-octadecadienoyl,2-(7Z,10Z)-hexadecadienoyl, 18:2(9Z,12Z)/16:2(7Z,10Z)) + Oxidized ferredoxin + O2 + 4 NADPH → Digalactosyldiacylglycerol (1-(9Z,12Z)-octadecadienoyl,2-(4Z,7Z,10Z)-hexadecatrienoyl, 18:2(9Z,12Z)/16:3(4Z,7Z,10Z)) + Reduced ferredoxin + 2 H2O + 4 NADP+ in the chloroplast. digalatcosyldiacylglycerol 16-carbon delta4-desaturase (18:2(9Z,12Z)/16:3(4Z,7Z,10Z)), encoded by Cre16.g658400.t1.2 or Cre17.g700950.t1.2 or Cre03.g183850.t1.2 or Cre06.g306350.t1.2 or (Cre07.g334800.t1.2 or Cre07.g334800.t2.1).
- Digalactosyldiacylglycerol (1-(9Z,12Z)-octadecadienoyl,2-(7Z,10Z)-hexadecadienoyl, 18:2(9Z,12Z)/16:2(7Z,10Z)) + H2O → Monogalactosyldiacylglycerol (1-(9Z,12Z)-octadecadienoyl,2-(7Z,10Z)-hexadecadienoyl, 18:2(9Z,12Z)/16:2(7Z,10Z)) + D-Galactose in the chloroplast. digalactosyl-diacylglycerol galactohydrolase (18:2(9Z,12Z)/16:2(7Z,10)), encoded by Cre01.g026250.t1.2.
- Digalactosyldiacylglycerol (1-(9Z,12Z)-octadecadienoyl,2-(7Z,10Z)-hexadecadienoyl, 18:2(9Z,12Z)/16:2(7Z,10Z)) + Oxidized ferredoxin + O2 + 4 NADPH → Digalactosyldiacylglycerol (1-(9Z,12Z)-octadecadienoyl,2-(7Z,10Z,13Z)-hexadecatrienoyl, 18:2(9Z,12Z)/16:3(7Z,10Z,13Z)) + Reduced ferredoxin + 2 H2O + 4 NADP+ in the chloroplast. omega-3 desaturase (18:2(9Z,12Z)/16:3(7Z,10Z,13Z)) (DGDG), encoded by Cre01.g038600.t1.2 and (Cre16.g658400.t1.2 or Cre17.g700950.t1.2 or Cre03.g183850.t1.2 or Cre06.g306350.t1.2 or (Cre07.g334800.t1.2 or Cre07.g334800.t2.1)).
- Digalactosyldiacylglycerol (1-(9Z,12Z)-octadecadienoyl,2-(7Z,10Z)-hexadecadienoyl, 18:2(9Z,12Z)/16:2(7Z,10Z)) + Oxidized ferredoxin + O2 + 4 NADPH → Digalactosyldiacylglycerol (1-(9Z,12Z,15Z)-octadecatrienoyl,2-(7Z,10Z)-hexadecadienoyl, 18:3(9Z,12Z,15Z)/16:2(7Z,10Z)) + Reduced ferredoxin + 2 H2O + 4 NADP+ in the chloroplast. omega-3 desaturase (18:3(9Z,12Z,15Z)/16:2(7Z,10Z)) (DGDG), encoded by Cre01.g038600.t1.2 and (Cre16.g658400.t1.2 or Cre17.g700950.t1.2 or Cre03.g183850.t1.2 or Cre06.g306350.t1.2 or (Cre07.g334800.t1.2 or Cre07.g334800.t2.1)).
- Digalactosyldiacylglycerol (1-(9Z,12Z,15Z)-octadecatrienoyl,2-(7Z,10Z)-hexadecadienoyl, 18:3(9Z,12Z,15Z)/16:2(7Z,10Z)) + Oxidized ferredoxin + O2 + 4 NADPH → Digalactosyldiacylglycerol (1-(9Z,12Z,15Z)-octadecatrienoyl,2-(4Z,7Z,10Z)-hexadecatrienoyl, 18:3(9Z,12Z,15Z)/16:3(4Z,7Z,10Z)) + Reduced ferredoxin + 2 H2O + 4 NADP+ in the chloroplast. digalatcosyldiacylglycerol 16-carbon delta4-desaturase (18:3(9Z,12Z,15Z)/16:3(4Z,7Z,10Z)), encoded by Cre16.g658400.t1.2 or Cre17.g700950.t1.2 or Cre03.g183850.t1.2 or Cre06.g306350.t1.2 or (Cre07.g334800.t1.2 or Cre07.g334800.t2.1).
- Digalactosyldiacylglycerol (1-(9Z,12Z,15Z)-octadecatrienoyl,2-(7Z,10Z)-hexadecadienoyl, 18:3(9Z,12Z,15Z)/16:2(7Z,10Z)) + H2O → Monogalactosyldiacylglycerol (1-(9Z,12Z,15Z)-octadecatrienoyl,2-(7Z,10Z)-hexadecadienoyl, 18:3(9Z,12Z,15Z)/16:2(7Z,10Z)) + D-Galactose in the chloroplast. digalactosyl-diacylglycerol galactohydrolase (18:3(9Z,12Z,15Z)/16:2(7Z,10)), encoded by Cre01.g026250.t1.2.
- Digalactosyldiacylglycerol (1-(9Z,12Z,15Z)-octadecatrienoyl,2-(7Z,10Z)-hexadecadienoyl, 18:3(9Z,12Z,15Z)/16:2(7Z,10Z)) + Oxidized ferredoxin + O2 + 4 NADPH → Digalactosyldiacylglycerol (1-(9Z,12Z,15Z)-octadecatrienoyl,2-(7Z,10Z,13Z)-hexadecatrienoyl, 18:3(9Z,12Z,15Z)/16:3(7Z,10Z,13Z)) + Reduced ferredoxin + 2 H2O + 4 NADP+ in the chloroplast. omega-3 desaturase (18:3(9Z,12Z,15Z)/16:3(7Z,10Z,13Z)) (DGDG), encoded by Cre01.g038600.t1.2 and (Cre16.g658400.t1.2 or Cre17.g700950.t1.2 or Cre03.g183850.t1.2 or Cre06.g306350.t1.2 or (Cre07.g334800.t1.2 or Cre07.g334800.t2.1)).
- Digalactosyldiacylglycerol (1-(9Z)-octadecenoyl,2-(7Z)-hexadecenoyl, 18:1(9Z)/16:1(7Z)) + Oxidized ferredoxin + O2 + 4 NADPH → Digalactosyldiacylglycerol (1-(9Z,12Z)-octadecadienoyl,2-(7Z)-hexadecenoyl, 18:2(9Z,12Z)/16:1(7Z)) + Reduced ferredoxin + 2 H2O + 4 NADP+ in the chloroplast. omega-6 desaturase (18:2(9Z,12Z)/16:1(7Z)) (DGDG), encoded by (Cre13.g590500.t1.1 or Cre06.g288650.t1.2) and (Cre16.g658400.t1.2 or Cre17.g700950.t1.2 or Cre03.g183850.t1.2 or Cre06.g306350.t1.2 or (Cre07.g334800.t1.2 or Cre07.g334800.t2.1)).
- Digalactosyldiacylglycerol (1-(9Z,12Z)-octadecadienoyl,2-(7Z)-hexadecenoyl, 18:2(9Z,12Z)/16:1(7Z)) + H2O → Monogalactosyldiacylglycerol (1-(9Z,12Z)-octadecadienoyl,2-(7Z)-hexadecenoyl, 18:2(9Z,12Z)/16:1(7Z)) + D-Galactose in the chloroplast. digalactosyl-diacylglycerol galactohydrolase (18:2(9Z,12Z)/16:1(7Z)), encoded by Cre01.g026250.t1.2.
- Digalactosyldiacylglycerol (1-(9Z,12Z)-octadecadienoyl,2-(7Z)-hexadecenoyl, 18:2(9Z,12Z)/16:1(7Z)) + Oxidized ferredoxin + O2 + 4 NADPH → Digalactosyldiacylglycerol (1-(9Z,12Z)-octadecadienoyl,2-(7Z,10Z)-hexadecadienoyl, 18:2(9Z,12Z)/16:2(7Z,10Z)) + Reduced ferredoxin + 2 H2O + 4 NADP+ in the chloroplast. omega-6 desaturase (18:2(9Z,12Z)/16:2(7Z,10Z)) (DGDG), encoded by (Cre13.g590500.t1.1 or Cre06.g288650.t1.2) and (Cre16.g658400.t1.2 or Cre17.g700950.t1.2 or Cre03.g183850.t1.2 or Cre06.g306350.t1.2 or (Cre07.g334800.t1.2 or Cre07.g334800.t2.1)).
- Digalactosyldiacylglycerol (1-(9Z)-octadecenoyl,2-hexadecanoyl, 18:1(9Z)/16:0) + H2O → Monogalactosyldiacylglycerol (1-(9Z)-octadecenoyl,2-hexadecanoyl, 18:1(9Z)/16:0) + D-Galactose in the chloroplast. digalactosyl-diacylglycerol galactohydrolase (18:1(9Z)/16:0), encoded by Cre01.g026250.t1.2.
- Monogalactosyldiacylglycerol (1-(9Z)-octadecenoyl,2-hexadecanoyl, 18:1(9Z)/16:0) + Oxidized ferredoxin + O2 + 4 NADPH → Monogalactosyldiacylglycerol (1-(9Z)-octadecenoyl,2-(7Z)-hexadecenoyl, 18:1(9Z)/16:1(7Z)) + Reduced ferredoxin + 2 H2O + 4 NADP+ in the chloroplast. monogalatcosyldiacylglycerol palmitate delta7-desaturase (18:1(9Z)/16:1(7Z)), encoded by (Cre13.g590500.t1.1 or Cre09.g397250.t1.2) and (Cre16.g658400.t1.2 or Cre17.g700950.t1.2 or Cre03.g183850.t1.2 or Cre06.g306350.t1.2 or (Cre07.g334800.t1.2 or Cre07.g334800.t2.1)).
- Monogalactosyldiacylglycerol (1-(9Z)-octadecenoyl,2-hexadecanoyl, 18:1(9Z)/16:0) + Oxidized ferredoxin + O2 + 4 NADPH → Monogalactosyldiacylglycerol (1-(9Z,12Z)-octadecadienoyl,2-hexadecanoyl, 18:2(9Z,12Z)/16:0) + Reduced ferredoxin + 2 H2O + 4 NADP+ in the chloroplast. omega-6 desaturase (18:2(9Z,12Z)/16:0) (MGDG), encoded by Cre13.g590500.t1.1 and (Cre16.g658400.t1.2 or Cre17.g700950.t1.2 or Cre03.g183850.t1.2 or Cre06.g306350.t1.2 or (Cre07.g334800.t1.2 or Cre07.g334800.t2.1)).
- Monogalactosyldiacylglycerol (1-(9Z,12Z)-octadecadienoyl,2-hexadecanoyl, 18:2(9Z,12Z)/16:0) + Oxidized ferredoxin + O2 + 4 NADPH → Monogalactosyldiacylglycerol (1-(9Z,12Z)-octadecadienoyl,2-(7Z)-hexadecenoyl, 18:2(9Z,12Z)/16:1(7Z)) + Reduced ferredoxin + 2 H2O + 4 NADP+ in the chloroplast. monogalatcosyldiacylglycerol palmitate delta7-desaturase (18:2(9Z,12Z)/16:1(7Z)), encoded by (Cre13.g590500.t1.1 or Cre09.g397250.t1.2) and (Cre16.g658400.t1.2 or Cre17.g700950.t1.2 or Cre03.g183850.t1.2 or Cre06.g306350.t1.2 or (Cre07.g334800.t1.2 or Cre07.g334800.t2.1)).
- Monogalactosyldiacylglycerol (1-(9Z,12Z)-octadecadienoyl,2-hexadecanoyl, 18:2(9Z,12Z)/16:0) + Oxidized ferredoxin + O2 + 4 NADPH → Monogalactosyldiacylglycerol (1-(9Z,12Z,15Z)-octadecatrienoyl,2-hexadecanoyl, 18:3(9Z,12Z,15Z)/16:0) + Reduced ferredoxin + 2 H2O + 4 NADP+ in the chloroplast. omega-3 desaturase (18:3(9Z,12Z,15Z)/16:0) (MGDG), encoded by Cre01.g038600.t1.2 and (Cre16.g658400.t1.2 or Cre17.g700950.t1.2 or Cre03.g183850.t1.2 or Cre06.g306350.t1.2 or (Cre07.g334800.t1.2 or Cre07.g334800.t2.1)).
- Digalactosyldiacylglycerol (1-(9Z)-octadecenoyl,2-hexadecanoyl, 18:1(9Z)/16:0) + Oxidized ferredoxin + O2 + 4 NADPH → Digalactosyldiacylglycerol (1-(9Z,12Z)-octadecadienoyl,2-hexadecanoyl, 18:2(9Z,12Z)/16:0) + Reduced ferredoxin + 2 H2O + 4 NADP+ in the chloroplast. omega-6 desaturase (18:2(9Z,12Z)/16:0) (DGDG), encoded by (Cre13.g590500.t1.1 or Cre06.g288650.t1.2) and (Cre16.g658400.t1.2 or Cre17.g700950.t1.2 or Cre03.g183850.t1.2 or Cre06.g306350.t1.2 or (Cre07.g334800.t1.2 or Cre07.g334800.t2.1)).
- Digalactosyldiacylglycerol (1-(9Z,12Z)-octadecadienoyl,2-hexadecanoyl, 18:2(9Z,12Z)/16:0) + Oxidized ferredoxin + O2 + 4 NADPH → Digalactosyldiacylglycerol (1-(9Z,12Z)-octadecadienoyl,2-(7Z)-hexadecenoyl, 18:2(9Z,12Z)/16:1(7Z)) + Reduced ferredoxin + 2 H2O + 4 NADP+ in the chloroplast. digalatcosyldiacylglycerol palmitate delta7-desaturase (18:2(9Z,12Z)/16:1(7Z)), encoded by (Cre13.g590500.t1.1 or Cre09.g397250.t1.2 or Cre06.g288650.t1.2) and (Cre16.g658400.t1.2 or Cre17.g700950.t1.2 or Cre03.g183850.t1.2 or Cre06.g306350.t1.2 or (Cre07.g334800.t1.2 or Cre07.g334800.t2.1)).
- Digalactosyldiacylglycerol (1-(9Z,12Z)-octadecadienoyl,2-hexadecanoyl, 18:2(9Z,12Z)/16:0) + H2O → Monogalactosyldiacylglycerol (1-(9Z,12Z)-octadecadienoyl,2-hexadecanoyl, 18:2(9Z,12Z)/16:0) + D-Galactose in the chloroplast. digalactosyl-diacylglycerol galactohydrolase (18:2(9Z,12Z)/16:0), encoded by Cre01.g026250.t1.2.
- Digalactosyldiacylglycerol (1-(9Z,12Z)-octadecadienoyl,2-hexadecanoyl, 18:2(9Z,12Z)/16:0) + Oxidized ferredoxin + O2 + 4 NADPH → Digalactosyldiacylglycerol (1-(9Z,12Z,15Z)-octadecatrienoyl,2-hexadecanoyl, 18:3(9Z,12Z,15Z)/16:0) + Reduced ferredoxin + 2 H2O + 4 NADP+ in the chloroplast. omega-3 desaturase (18:3(9Z,12Z,15Z)/16:0) (DGDG), encoded by Cre01.g038600.t1.2 and (Cre16.g658400.t1.2 or Cre17.g700950.t1.2 or Cre03.g183850.t1.2 or Cre06.g306350.t1.2 or (Cre07.g334800.t1.2 or Cre07.g334800.t2.1)).
- Digalactosyldiacylglycerol (1-(9Z,12Z,15Z)-octadecatrienoyl,2-hexadecanoyl, 18:3(9Z,12Z,15Z)/16:0) + H2O → Monogalactosyldiacylglycerol (1-(9Z,12Z,15Z)-octadecatrienoyl,2-hexadecanoyl, 18:3(9Z,12Z,15Z)/16:0) + D-Galactose in the chloroplast. digalactosyl-diacylglycerol galactohydrolase (18:3(9Z,12Z,15Z)/16:0), encoded by Cre01.g026250.t1.2.
- UDP-6-sulfoquinovose + 1,2-Diacyl-sn-glycerol (1-(9Z)-octadecenoyl,2-hexadecanoyl, 18:1(9Z)/16:0) → Sulfoquinovosyldiacylglycerol (1-(9Z)-octadecenoyl,2-hexadecanoyl, 18:1(9Z)/16:0) + UDP + H+ in the chloroplast. sulfolipid synthase (18:1(9Z)/16:0), encoded by Cre01.g038550.t1.1.
- Sulfoquinovosyldiacylglycerol (1-(9Z)-octadecenoyl,2-hexadecanoyl, 18:1(9Z)/16:0) + Oxidized ferredoxin + O2 + 4 NADPH → Sulfoquinovosyldiacylglycerol (1-(9Z,12Z)-octadecadienoyl,2-hexadecanoyl, 18:2(9Z,12Z)/16:0) + Reduced ferredoxin + 2 H2O + 4 NADP+ in the chloroplast. omega-6 desaturase (18:2(9Z,12Z)/16:0) (SQDG), encoded by Cre13.g590500.t1.1 and (Cre16.g658400.t1.2 or Cre17.g700950.t1.2 or Cre03.g183850.t1.2 or Cre06.g306350.t1.2 or (Cre07.g334800.t1.2 or Cre07.g334800.t2.1)).
- Sulfoquinovosyldiacylglycerol (1-(9Z,12Z)-octadecadienoyl,2-hexadecanoyl, 18:2(9Z,12Z)/16:0) + Oxidized ferredoxin + O2 + 4 NADPH → Sulfoquinovosyldiacylglycerol (1-(9Z,12Z,15Z)-octadecatrienoyl,2-hexadecanoyl, 18:3(9Z,12Z,15Z)/16:0) + Reduced ferredoxin + 2 H2O + 4 NADP+ in the chloroplast. omega-3 desaturase (18:3(9Z,12Z,15Z)/16:0) (SQDG), encoded by Cre01.g038600.t1.2 and (Cre16.g658400.t1.2 or Cre17.g700950.t1.2 or Cre03.g183850.t1.2 or Cre06.g306350.t1.2 or (Cre07.g334800.t1.2 or Cre07.g334800.t2.1)).
- 1-octadec-9-enoyl-sn-glycerol 3-phosphate + cis-hexadec-9-enoyl-[acyl-carrier protein] ((9Z)-n-C16:1) → acyl carrier protein + 1-(9Z)-octadecenoyl,2-(9Z)-hexadecenoyl-sn-glycerol 3-phosphate in the chloroplast. 1-octadec-9-enoyl-sn-glycerol 3-phosphateO-acyltransferase ((9Z)-C16:1) (ACP substrate), encoded by Cre13.g577100.t1.2 and Cre09.g398289.t1.1.
- 1-(9Z)-octadecenoyl,2-(9Z)-hexadecenoyl-sn-glycerol 3-phosphate + H2O → 1,2-Diacyl-sn-glycerol (1-(9Z)-octadecenoyl,2-(9Z)-hexadecenoyl, 18:1(9Z)/16:1(9Z)) + Phosphate in the chloroplast. phosphatidate phosphatase (18:1(9Z)/16:1(9Z)), encoded by Cre05.g230900.t1.1 or Cre05.g240000.t1.2 or Cre12.g506600.t1.2.
- ATP + 1,2-Diacyl-sn-glycerol (1-(9Z)-octadecenoyl,2-(9Z)-hexadecenoyl, 18:1(9Z)/16:1(9Z)) → ADP + 1-(9Z)-octadecenoyl,2-(9Z)-hexadecenoyl-sn-glycerol 3-phosphate + H+ in the chloroplast. diacylglycerol kinase (18:1(9Z)/16:1(9Z)), encoded by Cre07.g312400.t1.1 or Cre07.g325550.t1.1.
- UDP-galactose + 1,2-Diacyl-sn-glycerol (1-(9Z)-octadecenoyl,2-(9Z)-hexadecenoyl, 18:1(9Z)/16:1(9Z)) → UDP + Monogalactosyldiacylglycerol (1-(9Z)-octadecenoyl,2-(9Z)-hexadecenoyl, 18:1(9Z)/16:1(9Z)) + H+ in the chloroplast. monogalactosyldiacylglycerol synthase (18:1(9Z)/16:1(9Z)), encoded by Cre13.g585301.t1.1.
- Monogalactosyldiacylglycerol (1-(9Z)-octadecenoyl,2-(9Z)-hexadecenoyl, 18:1(9Z)/16:1(9Z)) + UDP-galactose → Digalactosyldiacylglycerol (1-(9Z)-octadecenoyl,2-(9Z)-hexadecenoyl, 18:1(9Z)/16:1(9Z)) + UDP + H+ in the chloroplast. digalactosyldiacylglycerol synthase (18:1(9Z)/16:1(9Z)), encoded by Cre13.g583600.t1.2.
- Digalactosyldiacylglycerol (1-(9Z)-octadecenoyl,2-(9Z)-hexadecenoyl, 18:1(9Z)/16:1(9Z)) + H2O → Monogalactosyldiacylglycerol (1-(9Z)-octadecenoyl,2-(9Z)-hexadecenoyl, 18:1(9Z)/16:1(9Z)) + D-Galactose in the chloroplast. digalactosyl-diacylglycerol galactohydrolase (18:1(9Z)/16:1(9Z)), encoded by Cre01.g026250.t1.2.
- Monogalactosyldiacylglycerol (1-(9Z)-octadecenoyl,2-(9Z)-hexadecenoyl, 18:1(9Z)/16:1(9Z)) + Oxidized ferredoxin + O2 + 4 NADPH → Monogalactosyldiacylglycerol (1-(9Z,12Z)-octadecadienoyl,2-(9Z)-hexadecenoyl, 18:2(9Z,12Z)/16:1(9Z)) + Reduced ferredoxin + 2 H2O + 4 NADP+ in the chloroplast. omega-6 desaturase (18:2(9Z,12Z)/16:1(9Z)) (MGDG), encoded by Cre13.g590500.t1.1 and (Cre16.g658400.t1.2 or Cre17.g700950.t1.2 or Cre03.g183850.t1.2 or Cre06.g306350.t1.2 or (Cre07.g334800.t1.2 or Cre07.g334800.t2.1)).
- Digalactosyldiacylglycerol (1-(9Z)-octadecenoyl,2-(9Z)-hexadecenoyl, 18:1(9Z)/16:1(9Z)) + Oxidized ferredoxin + O2 + 4 NADPH → Digalactosyldiacylglycerol (1-(9Z,12Z)-octadecadienoyl,2-(9Z)-hexadecenoyl, 18:2(9Z,12Z)/16:1(9Z)) + Reduced ferredoxin + 2 H2O + 4 NADP+ in the chloroplast. omega-6 desaturase (18:2(9Z,12Z)/16:1(9Z)) (DGDG), encoded by (Cre13.g590500.t1.1 or Cre06.g288650.t1.2) and (Cre16.g658400.t1.2 or Cre17.g700950.t1.2 or Cre03.g183850.t1.2 or Cre06.g306350.t1.2 or (Cre07.g334800.t1.2 or Cre07.g334800.t2.1)).
- Digalactosyldiacylglycerol (1-(9Z,12Z)-octadecadienoyl,2-(9Z)-hexadecenoyl, 18:2(9Z,12Z)/16:1(9Z)) + H2O → Monogalactosyldiacylglycerol (1-(9Z,12Z)-octadecadienoyl,2-(9Z)-hexadecenoyl, 18:2(9Z,12Z)/16:1(9Z)) + D-Galactose in the chloroplast. digalactosyl-diacylglycerol galactohydrolase (18:2(9Z,12Z)/16:1(9Z)), encoded by Cre01.g026250.t1.2.
- 1-octadec-9-enoyl-sn-glycerol 3-phosphate + cis-octadec-11-enoyl-[acyl-carrier protein] ((11Z)-n-C18:1) → acyl carrier protein + 1-(9Z)-octadecenoyl,2-(11Z)-octadecenoyl-sn-glycerol 3-phosphate in the chloroplast. 1-octadec-9-enoyl-sn-glycerol 3-phosphateO-acyltransferase ((11Z)-C18:1) (ACP substrate), encoded by Cre13.g577100.t1.2 and Cre09.g398289.t1.1.
- 1-(9Z)-octadecenoyl,2-(11Z)-octadecenoyl-sn-glycerol 3-phosphate + H2O → 1,2-Diacyl-sn-glycerol (1-(9Z)-octadecenoyl,2-(11Z)-octadecenoyl, 18:1(9Z)/18:1(11Z)) + Phosphate in the chloroplast. phosphatidate phosphatase (18:1(9Z)/18:1(11Z)), chloroplast, encoded by Cre05.g230900.t1.1 or Cre05.g240000.t1.2 or Cre12.g506600.t1.2.
- ATP + 1,2-Diacyl-sn-glycerol (1-(9Z)-octadecenoyl,2-(11Z)-octadecenoyl, 18:1(9Z)/18:1(11Z)) → ADP + 1-(9Z)-octadecenoyl,2-(11Z)-octadecenoyl-sn-glycerol 3-phosphate + H+ in the chloroplast. diacylglycerol kinase (18:1(9Z)/18:1(11Z)), chloroplast, encoded by Cre07.g312400.t1.1 or Cre07.g325550.t1.1.
- 1-octadec-9-enoyl-sn-glycerol 3-phosphate + cis-octadec-9-enoyl-[acyl-carrier protein] ((9Z)-n-C18:1) → acyl carrier protein + 1,2-di-(9Z)-octadecenoyl-sn-glycerol 3-phosphate in the chloroplast. 1-octadec-9-enoyl-sn-glycerol 3-phosphateO-acyltransferase ((9Z)-C18:1) (ACP substrate), encoded by Cre13.g577100.t1.2 and Cre09.g398289.t1.1.
- 1,2-di-(9Z)-octadecenoyl-sn-glycerol 3-phosphate + H2O → 1,2-Diacyl-sn-glycerol (1,2-di-(9Z)-octadecenoyl, 18:1(9Z)/18:1(9Z)) + Phosphate in the chloroplast. phosphatidate phosphatase (18:1(9Z)/18:1(9Z)), chloroplast, encoded by Cre05.g230900.t1.1 or Cre05.g240000.t1.2 or Cre12.g506600.t1.2.
- ATP + 1,2-Diacyl-sn-glycerol (1,2-di-(9Z)-octadecenoyl, 18:1(9Z)/18:1(9Z)) → ADP + 1,2-di-(9Z)-octadecenoyl-sn-glycerol 3-phosphate + H+ in the chloroplast. diacylglycerol kinase (18:1(9Z)/18:1(9Z)), chloroplast, encoded by Cre07.g312400.t1.1 or Cre07.g325550.t1.1.
- Glycerol 3-phosphate + cis-octadec-11-enoyl-[acyl-carrier protein] ((11Z)-n-C18:1) → 1-octadec-11-enoyl-sn-glycerol 3-phosphate + acyl carrier protein in the chloroplast. glycerol-3-phosphate acyltransferase ((11Z)-C18:1) (EC 2.3.1.15), encoded by Cre13.g577100.t1.2 and Cre02.g143000.t1.2.
- 1-octadec-11-enoyl-sn-glycerol 3-phosphate + Palmitoyl-ACP (n-C16:0ACP) → acyl carrier protein + 1-(11Z)-octadecenoyl,2-hexadecanoyl-sn-glycerol 3-phosphate in the chloroplast. 1-octadec-11-enoyl-sn-glycerol 3-phosphate O-acyltransferase (n-C16:0) (ACP substrate), encoded by Cre13.g577100.t1.2 and Cre09.g398289.t1.1.
- 1-(11Z)-octadecenoyl,2-hexadecanoyl-sn-glycerol 3-phosphate + H2O → 1,2-Diacyl-sn-glycerol (1-(11Z)-octadecenoyl,2-hexadecanoyl, 18:1(11Z)/16:0) + Phosphate in the chloroplast. phosphatidate phosphatase (18:1(11Z)/16:0), encoded by Cre05.g230900.t1.1 or Cre05.g240000.t1.2 or Cre12.g506600.t1.2.
- ATP + 1,2-Diacyl-sn-glycerol (1-(11Z)-octadecenoyl,2-hexadecanoyl, 18:1(11Z)/16:0) → ADP + 1-(11Z)-octadecenoyl,2-hexadecanoyl-sn-glycerol 3-phosphate + H+ in the chloroplast. diacylglycerol kinase (18:1(11Z)/16:0), encoded by Cre07.g312400.t1.1 or Cre07.g325550.t1.1.
- UDP-6-sulfoquinovose + 1,2-Diacyl-sn-glycerol (1-(11Z)-octadecenoyl,2-hexadecanoyl, 18:1(11Z)/16:0) → Sulfoquinovosyldiacylglycerol (1-(11Z)-octadecenoyl,2-hexadecanoyl, 18:1(11Z)/16:0) + UDP + H+ in the chloroplast. sulfolipid synthase (18:1(11Z)/16:0), encoded by Cre01.g038550.t1.1.
- 1-octadec-11-enoyl-sn-glycerol 3-phosphate + cis-octadec-9-enoyl-[acyl-carrier protein] ((9Z)-n-C18:1) → acyl carrier protein + 1-(11Z)-octadecenoyl,2-(9Z)-octadecenoyl-sn-glycerol 3-phosphate in the chloroplast. 1-octadec-11-enoyl-sn-glycerol 3-phosphate O-acyltransferase ((9Z)-C18:1) (ACP substrate), encoded by Cre13.g577100.t1.2 and Cre09.g398289.t1.1.
- 1-(11Z)-octadecenoyl,2-(9Z)-octadecenoyl-sn-glycerol 3-phosphate + H2O → 1,2-Diacyl-sn-glycerol (1-(11Z)-octadecenoyl,2-(9Z)-octadecenoyl, 18:1(11Z)/18:1(9Z)) + Phosphate in the chloroplast. phosphatidate phosphatase (18:1(11Z)/18:1(9Z)), chloroplast, encoded by Cre05.g230900.t1.1 or Cre05.g240000.t1.2 or Cre12.g506600.t1.2.
- ATP + 1,2-Diacyl-sn-glycerol (1-(11Z)-octadecenoyl,2-(9Z)-octadecenoyl, 18:1(11Z)/18:1(9Z)) → ADP + 1-(11Z)-octadecenoyl,2-(9Z)-octadecenoyl-sn-glycerol 3-phosphate + H+ in the chloroplast. diacylglycerol kinase (18:1(11Z)/18:1(9Z)), chloroplast, encoded by Cre07.g312400.t1.1 or Cre07.g325550.t1.1.
- phosphatidylethanolamine (18:0/18:1(9Z)) + O2 + 2 NADH → phosphatidylethanolamine (18:0/18:2(9Z,12Z)) + 2 H2O + 2 NAD+ in the cytosol. oleate desaturase (18:0/18:2(9Z,12Z)), encoded by Cre13.g590500.t1.1 or Cre17.g711150.t1.2.
- phosphatidylethanolamine (18:0/18:2(9Z,12Z)) + O2 + 2 NADH → phosphatidylethanolamine (18:0/18:3(5Z,9Z,12Z)) + 2 H2O + 2 NAD+ in the cytosol. delta5 desaturase (18:0/18:3(5Z,9Z,12Z)), encoded by (Cre10.g453600.t1.2 or Cre10.g453600.t2.1) or Cre13.g590500.t1.1 or Cre17.g711150.t1.2.
- phosphatidylethanolamine (18:0/18:3(5Z,9Z,12Z)) + O2 + 2 NADH → phosphatidylethanolamine (18:0/18:4(5Z,9Z,12Z,15Z)) + 2 H2O + 2 NAD+ in the cytosol. linoleate desaturase (18:0/18:4(5Z,9Z,12Z,15Z)), encoded by Cre01.g037600.t1.1 or Cre01.g037650.t1.2 or Cre01.g037700.t1.2 or Cre13.g590500.t1.1 or Cre17.g711150.t1.2.
- phosphatidylethanolamine (18:1(11Z)/18:1(9Z)) + O2 + 2 NADH → phosphatidylethanolamine (18:1(11Z)/18:2(9Z,12Z)) + 2 H2O + 2 NAD+ in the cytosol. oleate desaturase (18:1(11Z)/18:2(9Z,12Z)) (PE), encoded by Cre13.g590500.t1.1 or Cre17.g711150.t1.2.
- phosphatidylethanolamine (18:1(11Z)/18:2(9Z,12Z)) + O2 + 2 NADH → phosphatidylethanolamine (18:1(11Z)/18:3(5Z,9Z,12Z)) + 2 H2O + 2 NAD+ in the cytosol. delta5 desaturase (18:1(11Z)/18:3(5Z,9Z,12Z)) (PE), encoded by (Cre10.g453600.t1.2 or Cre10.g453600.t2.1) or Cre13.g590500.t1.1 or Cre17.g711150.t1.2.
- phosphatidylethanolamine (18:1(11Z)/18:3(5Z,9Z,12Z)) + O2 + 2 NADH → phosphatidylethanolamine (18:1(11Z)/18:4(5Z,9Z,12Z,15Z)) + 2 H2O + 2 NAD+ in the cytosol. linoleate desaturase (18:1(11Z)/18:4(5Z,9Z,12Z,15Z)) (PE), encoded by Cre01.g037600.t1.1 or Cre01.g037650.t1.2 or Cre01.g037700.t1.2 or Cre13.g590500.t1.1 or Cre17.g711150.t1.2.
- phosphatidylethanolamine (18:1(9Z)/18:1(9Z)) + O2 + 2 NADH → phosphatidylethanolamine (18:1(9Z)/18:2(9Z,12Z)) + 2 H2O + 2 NAD+ in the cytosol. oleate desaturase (18:1(9Z)/18:2(9Z,12Z)) (PE), encoded by Cre13.g590500.t1.1 or Cre17.g711150.t1.2.
- phosphatidylethanolamine (18:1(9Z)/18:2(9Z,12Z)) + O2 + 2 NADH → phosphatidylethanolamine (18:1(9Z)/18:3(5Z,9Z,12Z)) + 2 H2O + 2 NAD+ in the cytosol. delta5 desaturase (18:1(9Z)/18:3(5Z,9Z,12Z)) (PE), encoded by (Cre10.g453600.t1.2 or Cre10.g453600.t2.1) or Cre13.g590500.t1.1 or Cre17.g711150.t1.2.
- phosphatidylethanolamine (18:1(9Z)/18:3(5Z,9Z,12Z)) + O2 + 2 NADH → phosphatidylethanolamine (18:1(9Z)/18:4(5Z,9Z,12Z,15Z)) + 2 H2O + 2 NAD+ in the cytosol. linoleate desaturase (18:1(9Z)/18:4(5Z,9Z,12Z,15Z)) (PE), encoded by Cre01.g037600.t1.1 or Cre01.g037650.t1.2 or Cre01.g037700.t1.2 or Cre13.g590500.t1.1 or Cre17.g711150.t1.2.
- phosphatidylethanolamine (18:1(9Z)/18:3(5Z,9Z,12Z)) + O2 + 2 NADH → phosphatidylethanolamine (18:2(9Z,12Z)/18:3(5Z,9Z,12Z)) + 2 H2O + 2 NAD+ in the cytosol. oleate desaturase (18:2(9Z,12Z)/18:3(5Z,9Z,12Z)) (PE), encoded by Cre13.g590500.t1.1 or Cre17.g711150.t1.2.
- Sulfoquinovosyldiacylglycerol (1-(11Z)-octadecenoyl,2-hexadecanoyl, 18:1(11Z)/16:0) + coniferonyl-coa → 2'-O-all-cis-5,9,12,15-octadecatetraenoyl-sulfoquinovosyldiacylglycerol (2'-18:4(5,9,12,15)/18:1(11Z)/16:0) + CoA in the cytosol. sulfolipid 2'-O-acyltransferase (2'-18:3(5,9,12,15)/18:1(11Z)/16:0), no gene assigned.
- Sulfoquinovosyldiacylglycerol (1-(9Z)-octadecenoyl,2-hexadecanoyl, 18:1(9Z)/16:0) + coniferonyl-coa → 2'-O-all-cis-5,9,12,15-octadecatetraenoyl-sulfoquinovosyldiacylglycerol (2'-18:4(5,9,12,15)/18:1(9Z)/16:0) + CoA in the cytosol. sulfolipid 2'-O-acyltransferase (2'-18:4(5,9,12,15)/18:1(9Z)/16:0), no gene assigned.
- 2'-O-all-cis-5,9,12,15-octadecatetraenoyl-sulfoquinovosyldiacylglycerol (2'-18:4(5,9,12,15)/18:1(9Z)/16:0) + O2 + 2 NADH → 2'-O-all-cis-5,9,12,15-octadecatetraenoyl-sulfoquinovosyldiacylglycerol (2'-18:4(5,9,12,15)/18:2(9Z,12Z)/16:0) + 2 H2O + 2 NAD+ in the cytosol. oleate desaturase (2'-18:4(5Z,9Z,12Z,15Z)/18:2(9Z,12Z)/16:0), encoded by Cre13.g590500.t1.1 or Cre17.g711150.t1.2 or Cre06.g288650.t1.2.
- 2'-O-all-cis-5,9,12,15-octadecatetraenoyl-sulfoquinovosyldiacylglycerol (2'-18:4(5,9,12,15)/18:2(9Z,12Z)/16:0) + O2 + 2 NADH → 2'-O-all-cis-5,9,12,15-octadecatetraenoyl-sulfoquinovosyldiacylglycerol (2'-18:4(5,9,12,15)/18:3(9Z,12Z,15Z)/16:0) + 2 H2O + 2 NAD+ in the cytosol. linoleate desaturase (2'-18:4(5Z,9Z,12Z,15Z)/18:3(9Z,12Z,15Z)/16:0), encoded by Cre01.g037600.t1.1 or Cre01.g037650.t1.2 or Cre01.g037700.t1.2 or Cre13.g590500.t1.1 or Cre17.g711150.t1.2 or Cre06.g288650.t1.2.
- Sulfoquinovosyldiacylglycerol (1-(11Z)-octadecenoyl,2-hexadecanoyl, 18:1(11Z)/16:0) + pinolenyl-coa → 2'-O-all-cis-5,9,12-octadecatrienoyl-sulfoquinovosyldiacylglycerol (2'-18:3(5,9,12)/18:1(11Z)/16:0) + CoA in the cytosol. sulfolipid 2'-O-acyltransferase (2'-18:3(5,9,12)/18:1(11Z)/16:0), no gene assigned.
- Sulfoquinovosyldiacylglycerol (1-(9Z)-octadecenoyl,2-hexadecanoyl, 18:1(9Z)/16:0) + pinolenyl-coa → 2'-O-all-cis-5,9,12-octadecatrienoyl-sulfoquinovosyldiacylglycerol (2'-18:3(5,9,12)/18:1(9Z)/16:0) + CoA in the cytosol. sulfolipid 2'-O-acyltransferase (2'-18:3(5,9,12)/18:1(9Z)/16:0), no gene assigned.
- 2'-O-all-cis-5,9,12-octadecatrienoyl-sulfoquinovosyldiacylglycerol (2'-18:3(5,9,12)/18:1(9Z)/16:0) + O2 + 2 NADH → 2'-O-all-cis-5,9,12-octadecatrienoyl-sulfoquinovosyldiacylglycerol (2'-18:3(5,9,12)/18:2(9Z,12Z)/16:0) + 2 H2O + 2 NAD+ in the cytosol. oleate desaturase (2'-18:3(5Z,9Z,12Z)/18:2(9Z,12Z)/16:0), encoded by Cre13.g590500.t1.1 or Cre17.g711150.t1.2 or Cre06.g288650.t1.2.
- 2'-O-all-cis-5,9,12-octadecatrienoyl-sulfoquinovosyldiacylglycerol (2'-18:3(5,9,12)/18:2(9Z,12Z)/16:0) + O2 + 2 NADH → 2'-O-all-cis-5,9,12-octadecatrienoyl-sulfoquinovosyldiacylglycerol (2'-18:3(5,9,12)/18:3(9Z,12Z,15Z)/16:0) + 2 H2O + 2 NAD+ in the cytosol. linoleate desaturase (2'-18:3(5Z,9Z,12Z)/18:3(9Z,12Z,15Z)/16:0), encoded by Cre01.g037600.t1.1 or Cre01.g037650.t1.2 or Cre01.g037700.t1.2 or Cre13.g590500.t1.1 or Cre17.g711150.t1.2 or Cre06.g288650.t1.2.
- UDP-glucose + HSO3- → UDP-6-sulfoquinovose + H2O in the chloroplast. UDP-sulfoquinovose synthase (EC 3.13.1.1), encoded by Cre16.g656400.t1.2.